One subsystem of ecModel_batch (SysBioChalmers/EnzymeConstrained_humanModels), a genome-scale metabolic model of Homo sapiens: 99 reactions and 33 genes.

- arginine + H+ → agmatine + CO2 in the mitochondria. HMR_4191 (EC 4.1.1.19), encoded by AZIN2.
- arginine [cytosol] + H2O [cytosol] + 2.4539e-07 prot_P78540 [extracellular] → ornithine [cytosol] + urea [cytosol]. (No1), encoded by ARG2.
- H+ [cytosol] + ornithine [cytosol] + 3.5704e-06 prot_P11926 [extracellular] → CO2 [cytosol] + putrescine [cytosol]. (No1), encoded by ODC1.
- putrescine [cytosol] + S-adenosylmethioninamine [cytosol] + 0.0001462 prot_P19623 [extracellular] → 5-methylthioadenosine [cytosol] + H+ [cytosol] + spermidine [cytosol]. (No1), encoded by SRM.
- 5-methylthioadenosine [cytosol] + Pi [cytosol] + 4.7081e-05 prot_Q13126 [extracellular] → adenine [cytosol] + methylthioribose-1p [cytosol]. (No1), encoded by MTAP.
- S-adenosylmethioninamine + spermidine → pmet_HMR_4077 in the cytosol. (arm), encoded by SMS or SRM.
- pmet_HMR_4077 [cytosol] + 8.6806e-06 prot_P52788 [extracellular] → 5-methylthioadenosine [cytosol] + H+ [cytosol] + spermine [cytosol]. (No1), encoded by SMS.
- 0.0001462 prot_P19623 [extracellular] + pmet_HMR_4077 [cytosol] → 5-methylthioadenosine [cytosol] + H+ [cytosol] + spermine [cytosol]. (No2), encoded by SRM.
- acetyl-CoA + spermidine → pmet_HMR_6938_REV in the cytosol. (reversible) (arm), encoded by SAT1 or SAT2.
- 3.1928e-05 prot_P21673 [extracellular] + pmet_HMR_6938_REV [cytosol] → CoA [cytosol] + H+ [cytosol] + N1-acetylspermidine [cytosol]. (reversible) (No1), encoded by SAT1.
- CoA + H+ + N1-acetylspermidine → pmet_HMR_6938 in the cytosol. (arm), encoded by SAT1 or SAT2.
- 4.9383e-06 prot_P21673 [extracellular] + pmet_HMR_6938 [cytosol] → acetyl-CoA [cytosol] + spermidine [cytosol]. (No1), encoded by SAT1.
- acetyl-CoA + putrescine → pmet_HMR_8603 in the cytosol. (arm), encoded by SAT1 or SAT2.
- 0.00032375 prot_P21673 [extracellular] + pmet_HMR_8603 [cytosol] → CoA [cytosol] + H+ [cytosol] + N-acetylputrescine [cytosol]. (No1), encoded by SAT1.
- H2O [cytosol] + N-acetylputrescine [cytosol] + O2 [cytosol] + 5.144e-05 prot_P21397 [extracellular] → H+ [cytosol] + H2O2 [cytosol] + N4-acetylaminobutanal [cytosol] + NH3 [cytosol]. (No1), encoded by MAOA.
- H2O + N4-acetylaminobutanal + NAD+ → pmet_HMR_8605 in the cytosol. (arm), encoded by ALDH3A2 or ALDH2 or ALDH1B1 or ALDH9A1 or ALDH7A1.
- 7.9365e-05 prot_P51648 [extracellular] + pmet_HMR_8605 [cytosol] → 4-acetamidobutanoate [cytosol] + 2 H+ [cytosol] + NADH [cytosol]. (No1), encoded by ALDH3A2.
- 7.9365e-05 prot_P05091 [extracellular] + pmet_HMR_8605 [cytosol] → 4-acetamidobutanoate [cytosol] + 2 H+ [cytosol] + NADH [cytosol]. (No2), encoded by ALDH2.
- 7.9365e-05 prot_P30837 [extracellular] + pmet_HMR_8605 [cytosol] → 4-acetamidobutanoate [cytosol] + 2 H+ [cytosol] + NADH [cytosol]. (No3), encoded by ALDH1B1.
- 7.9365e-05 prot_P49189 [extracellular] + pmet_HMR_8605 [cytosol] → 4-acetamidobutanoate [cytosol] + 2 H+ [cytosol] + NADH [cytosol]. (No4), encoded by ALDH9A1.
- 7.9365e-05 prot_P49419 [extracellular] + pmet_HMR_8605 [cytosol] → 4-acetamidobutanoate [cytosol] + 2 H+ [cytosol] + NADH [cytosol]. (No5), encoded by ALDH7A1.
- 0.00032375 prot_Q96F10 [extracellular] + pmet_HMR_8603 [cytosol] → CoA [cytosol] + H+ [cytosol] + N-acetylputrescine [cytosol]. (No2), encoded by SAT2.
- NAD+ [cytosol] + spermidine [cytosol] + 0.018519 prot_P49366 [extracellular] → dehydrospermidine [cytosol] + H+ [cytosol] + NADH [cytosol]. (reversible) (No1), encoded by DHPS.
- dehydrospermidine [cytosol] + H+ [cytosol] + NADH [cytosol] + 0.005848 prot_P49366 [extracellular] → NAD+ [cytosol] + spermidine [cytosol]. (No1), encoded by DHPS.
- dehydrospermidine [cytosol] + 0.005848 prot_P49366 [extracellular] → 1,3-diaminopropane [cytosol] + 1-pyrroline [cytosol]. (reversible) (No1), encoded by DHPS.
- 1,3-diaminopropane [cytosol] + 1-pyrroline [cytosol] + 0.005848 prot_P49366 [extracellular] → dehydrospermidine [cytosol]. (No1), encoded by DHPS.
- 4.9383e-06 prot_Q96F10 [extracellular] + pmet_HMR_6938 [cytosol] → acetyl-CoA [cytosol] + spermidine [cytosol]. (No2), encoded by SAT2.
- 3.1928e-05 prot_Q96F10 [extracellular] + pmet_HMR_6938_REV [cytosol] → CoA [cytosol] + H+ [cytosol] + N1-acetylspermidine [cytosol]. (reversible) (No2), encoded by SAT2.
- acetate [cytosol] + ornithine [cytosol] + 1.5694e-06 prot_Q03154 [extracellular] → H2O [cytosol] + N-acetylornithine [cytosol]. (reversible) (No1), encoded by ACY1.
- H2O [cytosol] + N-acetylornithine [cytosol] + 1.5694e-06 prot_Q03154 [extracellular] → acetate [cytosol] + ornithine [cytosol]. (No1), encoded by ACY1.
- CO2 [mitochondria] + H2O [mitochondria] + 6.6138e-11 prot_Q9Y2D0 [extracellular] → H+ [mitochondria] + HCO3- [mitochondria]. (No1), encoded by CA5B.
- H+ [cytosol] + SAM [cytosol] + 1.0265e-06 prot_P17707 [extracellular] → CO2 [cytosol] + S-adenosylmethioninamine [cytosol]. (No1), encoded by AMD1.
- H+ + ornithine + 3.5704e-06 prot_P11926 → CO2 + putrescine in the extracellular. (No1), encoded by ODC1.
- arginine [mitochondria] + H2O [mitochondria] + 2.4539e-07 prot_P78540 [extracellular] → ornithine [mitochondria] + urea [mitochondria]. (No1), encoded by ARG2.
- AKG [mitochondria] + ornithine [mitochondria] + 2.8534e-06 prot_P04181 [extracellular] → glutamate [mitochondria] + L-glutamate 5-semialdehyde [mitochondria]. (No1), encoded by OAT.
- glutamate [mitochondria] + 2 H+ [mitochondria] + NADH [mitochondria] + 2.3148e-05 prot_P30038 [extracellular] → H2O [mitochondria] + L-glutamate 5-semialdehyde [mitochondria] + NAD+ [mitochondria]. (No1), encoded by ALDH4A1.
- H2O [mitochondria] + L-glutamate 5-semialdehyde [mitochondria] + NAD+ [mitochondria] + 2.3148e-05 prot_P30038 [extracellular] → glutamate [mitochondria] + 2 H+ [mitochondria] + NADH [mitochondria]. (reversible) (No1), encoded by ALDH4A1.
- ATP [mitochondria] + glutamate [mitochondria] + 3.1271e-06 prot_P54886 [extracellular] → ADP [mitochondria] + glutamyl-5-phosphate [mitochondria]. (No1), encoded by ALDH18A1.
- glutamyl-5-phosphate [mitochondria] + H+ [mitochondria] + NADPH [mitochondria] + 3.1271e-06 prot_P54886 [extracellular] → L-glutamate 5-semialdehyde [mitochondria] + NADP+ [mitochondria] + Pi [mitochondria]. (No1), encoded by ALDH18A1.
- glutamate [mitochondria] + L-glutamate 5-semialdehyde [mitochondria] + 2.8534e-06 prot_P04181 [extracellular] → AKG [mitochondria] + ornithine [mitochondria]. (reversible) (No1), encoded by OAT.
- AKG + O2 + proline → pmet_HMR_4777 in the mitochondria. (arm), encoded by P4HA2 or P4HA1.
- 3.5613e-05 prot_O15460 [extracellular] + pmet_HMR_4777 [mitochondria] → CO2 [mitochondria] + succinate [mitochondria] + trans-4-hydroxy-L-proline [mitochondria]. (No1), encoded by P4HA2.
- NAD+ + trans-4-hydroxy-L-proline → pmet_HMR_4779 in the mitochondria. (arm), encoded by PYCR3 or PYCR2 or PYCR1.
- 1.2742e-06 prot_Q53H96 [extracellular] + pmet_HMR_4779 [mitochondria] → 2 H+ [mitochondria] + L-1-pyrroline-3-hydroxy-5-carboxylate [mitochondria] + NADH [mitochondria]. (No1), encoded by PYCR3.
- 2 H2O [mitochondria] + L-1-pyrroline-3-hydroxy-5-carboxylate [mitochondria] + NAD+ [mitochondria] + 2.3148e-05 prot_P30038 [extracellular] → H+ [mitochondria] + L-erythro-4-hydroxyglutamate [mitochondria] + NADH [mitochondria]. (No1), encoded by ALDH4A1.
- AKG + L-erythro-4-hydroxyglutamate → pmet_HMR_4786 in the mitochondria. (arm), encoded by GOT1 or GOT2.
- 8.6266e-07 prot_P17174 [extracellular] + pmet_HMR_4786 [mitochondria] → 4-hydroxy-2-oxoglutarate [mitochondria] + glutamate [mitochondria]. (No1), encoded by GOT1.
- 4-hydroxy-2-oxoglutarate [mitochondria] + 4.5537e-05 prot_Q86XE5 [extracellular] → glyoxalate [mitochondria] + pyruvate [mitochondria]. (No1), encoded by HOGA1.
- 6.3131e-07 prot_P00505 [extracellular] + pmet_HMR_4786 [mitochondria] → 4-hydroxy-2-oxoglutarate [mitochondria] + glutamate [mitochondria]. (No2), encoded by GOT2.
- 2 H+ [mitochondria] + L-erythro-4-hydroxyglutamate [mitochondria] + NADH [mitochondria] + 2.3148e-05 prot_P30038 [extracellular] → H2O [mitochondria] + L-4-hydroxyglutamate semialdehyde [mitochondria] + NAD+ [mitochondria]. (No1), encoded by ALDH4A1.
- L-4-hydroxyglutamate semialdehyde [mitochondria] + 2.3148e-05 prot_P30038 [extracellular] → H+ [mitochondria] + H2O [mitochondria] + L-1-pyrroline-3-hydroxy-5-carboxylate [mitochondria]. (reversible) (No1), encoded by ALDH4A1.
- 2 H2O [mitochondria] + L-1-pyrroline-3-hydroxy-5-carboxylate [mitochondria] + NADP+ [mitochondria] + 9.2593e-05 prot_P30038 [extracellular] → H+ [mitochondria] + L-erythro-4-hydroxyglutamate [mitochondria] + NADPH [mitochondria]. (No1), encoded by ALDH4A1.
- L-erythro-4-hydroxyglutamate [mitochondria] + OAA [mitochondria] + 6.3131e-07 prot_P00505 [extracellular] → 4-hydroxy-2-oxoglutarate [mitochondria] + aspartate [mitochondria]. (No1), encoded by GOT2.
- H+ [mitochondria] + H2O [mitochondria] + L-1-pyrroline-3-hydroxy-5-carboxylate [mitochondria] + 2.3148e-05 prot_P30038 [extracellular] → L-4-hydroxyglutamate semialdehyde [mitochondria]. (No1), encoded by ALDH4A1.
- H2O [mitochondria] + L-4-hydroxyglutamate semialdehyde [mitochondria] + NAD+ [mitochondria] + 2.3148e-05 prot_P30038 [extracellular] → 2 H+ [mitochondria] + L-erythro-4-hydroxyglutamate [mitochondria] + NADH [mitochondria]. (reversible) (No1), encoded by ALDH4A1.
- 1.2742e-06 prot_Q96C36 [extracellular] + pmet_HMR_4779 [mitochondria] → 2 H+ [mitochondria] + L-1-pyrroline-3-hydroxy-5-carboxylate [mitochondria] + NADH [mitochondria]. (No2), encoded by PYCR2.
- 1.2742e-06 prot_P32322 [extracellular] + pmet_HMR_4779 [mitochondria] → 2 H+ [mitochondria] + L-1-pyrroline-3-hydroxy-5-carboxylate [mitochondria] + NADH [mitochondria]. (No3), encoded by PYCR1.
- NADP+ + trans-4-hydroxy-L-proline → pmet_HMR_4781 in the mitochondria. (arm), encoded by PYCR3 or PYCR2 or PYCR1.
- 5.0505e-06 prot_Q53H96 [extracellular] + pmet_HMR_4781 [mitochondria] → 2 H+ [mitochondria] + L-1-pyrroline-3-hydroxy-5-carboxylate [mitochondria] + NADPH [mitochondria]. (No1), encoded by PYCR3.
- 5.0505e-06 prot_Q96C36 [extracellular] + pmet_HMR_4781 [mitochondria] → 2 H+ [mitochondria] + L-1-pyrroline-3-hydroxy-5-carboxylate [mitochondria] + NADPH [mitochondria]. (No2), encoded by PYCR2.
- 5.0505e-06 prot_P32322 [extracellular] + pmet_HMR_4781 [mitochondria] → 2 H+ [mitochondria] + L-1-pyrroline-3-hydroxy-5-carboxylate [mitochondria] + NADPH [mitochondria]. (No3), encoded by PYCR1.
- 3.5613e-05 prot_P13674 [extracellular] + pmet_HMR_4777 [mitochondria] → CO2 [mitochondria] + succinate [mitochondria] + trans-4-hydroxy-L-proline [mitochondria]. (No2), encoded by P4HA1.
- L-glutamate 5-semialdehyde [mitochondria] + 3.9683e-05 prot_P30038 [extracellular] → 1-pyrroline-5-carboxylate [mitochondria] + H+ [mitochondria] + H2O [mitochondria]. (reversible) (No1), encoded by ALDH4A1.
- 1-pyrroline-5-carboxylate [mitochondria] + H+ [mitochondria] + H2O [mitochondria] + 0.00018519 prot_P30038 [extracellular] → L-glutamate 5-semialdehyde [mitochondria]. (No1), encoded by ALDH4A1.
- 1-pyrroline-5-carboxylate + 2 H+ + NADH → pmet_HMR_3837 in the mitochondria. (arm), encoded by PYCR3 or PYCR2 or PYCR1.
- 1.2742e-06 prot_Q53H96 [extracellular] + pmet_HMR_3837 [mitochondria] → NAD+ [mitochondria] + proline [mitochondria]. (No1), encoded by PYCR3.
- 1.2742e-06 prot_Q96C36 [extracellular] + pmet_HMR_3837 [mitochondria] → NAD+ [mitochondria] + proline [mitochondria]. (No2), encoded by PYCR2.
- 1.2742e-06 prot_P32322 [extracellular] + pmet_HMR_3837 [mitochondria] → NAD+ [mitochondria] + proline [mitochondria]. (No3), encoded by PYCR1.
- 1-pyrroline-5-carboxylate + 2 H+ + NADPH → pmet_HMR_8609 in the mitochondria. (arm), encoded by PYCR3 or PYCR2 or PYCR1.
- 3.7538e-06 prot_Q53H96 [extracellular] + pmet_HMR_8609 [mitochondria] → NADP+ [mitochondria] + proline [mitochondria]. (No1), encoded by PYCR3.
- 3.7538e-06 prot_Q96C36 [extracellular] + pmet_HMR_8609 [mitochondria] → NADP+ [mitochondria] + proline [mitochondria]. (No2), encoded by PYCR2.
- 3.7538e-06 prot_P32322 [extracellular] + pmet_HMR_8609 [mitochondria] → NADP+ [mitochondria] + proline [mitochondria]. (No3), encoded by PYCR1.
- 1-pyrroline-5-carboxylate [cytosol] + H+ [cytosol] + H2O [cytosol] + 0.00018519 prot_P30038 [extracellular] → L-glutamate 5-semialdehyde [cytosol]. (No1), encoded by ALDH4A1.
- L-glutamate 5-semialdehyde [cytosol] + 3.9683e-05 prot_P30038 [extracellular] → 1-pyrroline-5-carboxylate [cytosol] + H+ [cytosol] + H2O [cytosol]. (reversible) (No1), encoded by ALDH4A1.
- 1-pyrroline-5-carboxylate + 2 H+ + NADPH → pmet_HMR_3833 in the cytosol. (arm), encoded by PYCR3 or PYCR2 or PYCR1.
- pmet_HMR_3833 [cytosol] + 3.7538e-06 prot_Q53H96 [extracellular] → NADP+ [cytosol] + proline [cytosol]. (No1), encoded by PYCR3.
- AKG + O2 + proline → pmet_HMR_4776 in the cytosol. (arm), encoded by P4HA2 or P4HA1.
- pmet_HMR_4776 [cytosol] + 3.5613e-05 prot_O15460 [extracellular] → CO2 [cytosol] + succinate [cytosol] + trans-4-hydroxy-L-proline [cytosol]. (No1), encoded by P4HA2.
- NAD+ + trans-4-hydroxy-L-proline → pmet_HMR_4778 in the cytosol. (arm), encoded by PYCR3 or PYCR2 or PYCR1.
- 1.2742e-06 prot_Q53H96 [extracellular] + pmet_HMR_4778 [cytosol] → 2 H+ [cytosol] + L-1-pyrroline-3-hydroxy-5-carboxylate [cytosol] + NADH [cytosol]. (No1), encoded by PYCR3.
- 1.2742e-06 prot_Q96C36 [extracellular] + pmet_HMR_4778 [cytosol] → 2 H+ [cytosol] + L-1-pyrroline-3-hydroxy-5-carboxylate [cytosol] + NADH [cytosol]. (No2), encoded by PYCR2.
- 1.2742e-06 prot_P32322 [extracellular] + pmet_HMR_4778 [cytosol] → 2 H+ [cytosol] + L-1-pyrroline-3-hydroxy-5-carboxylate [cytosol] + NADH [cytosol]. (No3), encoded by PYCR1.
- NADP+ + trans-4-hydroxy-L-proline → pmet_HMR_4780 in the cytosol. (arm), encoded by PYCR3 or PYCR2 or PYCR1.
- 5.0505e-06 prot_Q53H96 [extracellular] + pmet_HMR_4780 [cytosol] → 2 H+ [cytosol] + L-1-pyrroline-3-hydroxy-5-carboxylate [cytosol] + NADPH [cytosol]. (No1), encoded by PYCR3.
- 5.0505e-06 prot_Q96C36 [extracellular] + pmet_HMR_4780 [cytosol] → 2 H+ [cytosol] + L-1-pyrroline-3-hydroxy-5-carboxylate [cytosol] + NADPH [cytosol]. (No2), encoded by PYCR2.
- 5.0505e-06 prot_P32322 [extracellular] + pmet_HMR_4780 [cytosol] → 2 H+ [cytosol] + L-1-pyrroline-3-hydroxy-5-carboxylate [cytosol] + NADPH [cytosol]. (No3), encoded by PYCR1.
- pmet_HMR_4776 [cytosol] + 3.5613e-05 prot_P13674 [extracellular] → CO2 [cytosol] + succinate [cytosol] + trans-4-hydroxy-L-proline [cytosol]. (No2), encoded by P4HA1.
- pmet_HMR_3833 [cytosol] + 3.7538e-06 prot_Q96C36 [extracellular] → NADP+ [cytosol] + proline [cytosol]. (No2), encoded by PYCR2.
- pmet_HMR_3833 [cytosol] + 3.7538e-06 prot_P32322 [extracellular] → NADP+ [cytosol] + proline [cytosol]. (No3), encoded by PYCR1.
- 1-pyrroline-5-carboxylate + 2 H+ + NADH → pmet_HMR_3835 in the cytosol. (arm), encoded by PYCR3 or PYCR2 or PYCR1.
- 1.2742e-06 prot_Q53H96 [extracellular] + pmet_HMR_3835 [cytosol] → NAD+ [cytosol] + proline [cytosol]. (No1), encoded by PYCR3.
- 1.2742e-06 prot_Q96C36 [extracellular] + pmet_HMR_3835 [cytosol] → NAD+ [cytosol] + proline [cytosol]. (No2), encoded by PYCR2.
- 1.2742e-06 prot_P32322 [extracellular] + pmet_HMR_3835 [cytosol] → NAD+ [cytosol] + proline [cytosol]. (No3), encoded by PYCR1.
- creatine [cytosol] + H+ [cytosol] + SAH [cytosol] + 7.3099e-05 prot_Q14353 [extracellular] → guanidinoacetate [cytosol] + SAM [cytosol]. (No1), encoded by GAMT.
- guanidinoacetate [cytosol] + SAM [cytosol] + 0.0034294 prot_Q14353 [extracellular] → creatine [cytosol] + H+ [cytosol] + SAH [cytosol]. (reversible) (No1), encoded by GAMT.
- 4-aminobutyrate [cytosol] + ATP [cytosol] + histidine [cytosol] + 5.9577e-05 prot_A5YM72 [extracellular] → AMP [cytosol] + 2 H+ [cytosol] + homocarnosine [cytosol] + PPi [cytosol]. (No1), encoded by CARNS1.
- H+ [cytosol] + H2O [cytosol] + homocarnosine [cytosol] + 4.4803e-06 prot_Q96KP4 [extracellular] → 4-aminobutyrate [cytosol] + histidine [cytosol]. (No1), encoded by CNDP2.
- ADP [mitochondria] + creatine-phosphate [mitochondria] + H+ [mitochondria] + 5.7475e-07 prot_P12277 [extracellular] → ATP [mitochondria] + creatine [mitochondria]. (No1), encoded by CKB.
- ATP [mitochondria] + creatine [mitochondria] + 6.6613e-07 prot_P12277 [extracellular] → ADP [mitochondria] + creatine-phosphate [mitochondria] + H+ [mitochondria]. (reversible) (No1), encoded by CKB.

Genes: AZIN2, ALDH4A1, OAT, ARG2, PYCR3, PYCR2, PYCR1, ALDH18A1, CA5B, AMD1, SRM, SMS, ODC1, GAMT, CARNS1, CNDP2, P4HA2, P4HA1, GOT1, GOT2, HOGA1, MTAP, SAT1, SAT2, DHPS, ACY1, CKB, MAOA, ALDH3A2, ALDH2, ALDH1B1, ALDH9A1, ALDH7A1

Subsystem: Arginine and proline metabolism